Glutathione metabolism in Chlamydia trachomatis IU824
Subsystem of Path2Models BMID000000142245, a genome-scale metabolic model of Chlamydia trachomatis IU824. It holds 4 reactions and 5 genes.
The model assigns no subsystems; reactions are grouped by the KEGG pathway of their KEGG reaction, so a group may be only a fragment of its pathway. Arrows are two-way because the pipeline did not curate directions.

1. 6-phospho-D-gluconate:NADP+ 2-oxidoreductase (decarboxylating), EC 1.1.1.-, 1.1.1.44
   CO(2) + D-ribulose 5-phosphate(2-) + NADPH <-> 6-phosphonatooxy-D-gluconate + NADP(+)  (intracellular)
   Genes: BN197_0641 or MetaCyc_GJU4_67_MONOMER

2. D-glucose-6-phosphate:NADP+ 1-oxidoreductase, EC 1.1.1.49
   H(+) + 6-O-phosphono-D-glucono-1,5-lactone + NADPH <-> NADP(+) + beta-D-glucose 6-phosphate(2-)  (intracellular)
   Genes: BN197_1841 or MetaCyc_GJU4_194_MONOMER

3. L-cysteinylglycine dipeptidase, EC 3.4.11.1, 3.4.11.2, 3.4.11.23, 3.4.13.-, 3.4.13.18, 3.4.13.3
   H2O + L-cysteinylglycine <-> glycine + L-cysteine zwitterion  (intracellular)
   Genes: BN197_0461

4. R04951, EC 3.4.11.1, 3.4.11.2, 3.4.11.23, 3.4.13.-
   H2O + R-S-Cysteinylglycine <-> S-alkyl-L-cysteine + glycine  (intracellular)
   Genes: BN197_0461

Genes: BN197_0641, MetaCyc_GJU4_67_MONOMER, BN197_1841, MetaCyc_GJU4_194_MONOMER, BN197_0461